Metabolic pathways - Pseudomonas sp. TCU-HL1 (part 7 of 10)
KEGG pathway pset01100
Organism: Pseudomonas sp. TCU-HL1 (Prokaryotes > Bacteria > other Gammaproteobacteria > Pseudomonas)
The steps and any description are KEGG's general ones. This genome's genes are matched to them by orthology.

Further reactions
- Oxaloacetate <=> L-Aspartate. L-Aspartate + 2-Oxoglutarate <=> Oxaloacetate + L-Glutamate (R00355, EC 2.6.1.1). Catalysed by aspartate aminotransferase: THL1_1673.
- Pyruvate <=> L-Alanine. L-Alanine + 2-Oxoglutarate <=> Pyruvate + L-Glutamate (R00258, EC 2.6.1.2). Catalysed by alanine-synthesizing transaminase: THL1_2322.
- Glycine <=> 5-Aminolevulinate. Succinyl-CoA + Glycine <=> 5-Aminolevulinate + CoA + CO2 (R00830, EC 2.3.1.37). Catalysed by 5-aminolevulinate synthase: THL1_3454.
- Anthraniloyl-CoA <=> 2-Methylquinolin-4-ol. Anthraniloyl-CoA + 2 Malonyl-CoA <=> 2-Methylquinolin-4-ol + 3 CO2 + 3 CoA (R12049, EC 2.3.1.-). Catalysed by acyl carrier protein: THL1_3772.
- Indoleglycerol phosphate <=> Indole. Indoleglycerol phosphate <=> Indole + D-Glyceraldehyde 3-phosphate (R02340, EC 4.2.1.20). Catalysed by tryptophan synthase alpha chain: THL1_33; tryptophan synthase beta chain: THL1_34.
- Acetate <=> Acetyl-CoA. ATP + Acetate + CoA <=> AMP + Diphosphate + Acetyl-CoA (R00235, EC 6.2.1.1). Catalysed by acetyl-CoA synthetase: THL1_2290, THL1_3169, THL1_4296, THL1_4906.
- 5,10-Methylenetetrahydrofolate <=> 5-Methyltetrahydrofolate. 5-Methyltetrahydrofolate + NAD+ <=> 5,10-Methylenetetrahydrofolate + NADH + H+ (R07168, EC 1.5.1.54). Catalysed by methylenetetrahydrofolate reductase (NADH): THL1_314.
- D-Glyceraldehyde 3-phosphate <=> 3-Phospho-D-glycerate. D-Glyceraldehyde 3-phosphate + NADP+ + H2O <=> 3-Phospho-D-glycerate + NADPH + H+ (R01058, EC 1.2.1.9). Catalysed by glyceraldehyde-3-phosphate dehydrogenase (NADP+): THL1_1533.
- 5-Aminopentanal <=> 5-Aminopentanoate. 5-Aminopentanal + NAD+ + H2O <=> 5-Aminopentanoate + NADH + H+ (R12215, EC 1.2.1.19). Catalysed by aminobutyraldehyde dehydrogenase: THL1_1957, THL1_2262, THL1_4632, THL1_4637.
- Thiamin monophosphate <=> Thiamine. Thiamin monophosphate + H2O <=> Thiamine + Orthophosphate (R02135, EC 3.1.3.100). Catalysed by ribosome biogenesis GTPase / thiamine phosphate phosphatase: THL1_5218.
- UDP-N-acetyl-alpha-D-glucosamine <=> UDP-2-acetamido-4-dehydro-2,6-dideoxyglucose. UDP-N-acetyl-alpha-D-glucosamine <=> UDP-2-acetamido-4-dehydro-2,6-dideoxyglucose + H2O (R10266, EC 4.2.1.135). Catalysed by UDP-N-acetylglucosamine 4,6-dehydratase: THL1_1988.
- 2-trans,6-trans-Farnesal <=> Farnesoic acid. 2-trans,6-trans-Farnesal + NAD+ + H2O <=> Farnesoic acid + NADH + H+ (R08146, EC 1.2.1.3). Catalysed by aldehyde dehydrogenase (NAD+): THL1_3996, THL1_4224.
- 3-Ureidopropionate <=> beta-Alanine. 3-Ureidopropionate + H2O <=> beta-Alanine + CO2 + Ammonia (R00905, EC 3.5.1.6). Catalysed by beta-ureidopropionase / N-carbamoyl-L-amino-acid hydrolase: THL1_2607, THL1_2962, THL1_661.
- (R)-3-Ureidoisobutyrate <=> (R)-3-Amino-2-methylpropanoate. (R)-3-Ureidoisobutyrate + H2O <=> (R)-3-Amino-2-methylpropanoate + CO2 + Ammonia (R04666, EC 3.5.1.6). Catalysed by beta-ureidopropionase / N-carbamoyl-L-amino-acid hydrolase: THL1_2607, THL1_2962, THL1_661.
- L-Threonine <=> 2-Oxobutanoate. L-Threonine <=> 2-Oxobutanoate + Ammonia (R00996, EC 4.3.1.19). Catalysed by threonine dehydratase: THL1_2810, THL1_285.
- L-Cystathionine <=> L-Cysteine. L-Cystathionine + H2O <=> L-Cysteine + Ammonia + 2-Oxobutanoate (R01001, EC 4.4.1.1). Catalysed by cystathionine gamma-lyase: THL1_260.
- 7,8-Dihydroneopterin 3'-triphosphate <=> 6-Pyruvoyltetrahydropterin. 7,8-Dihydroneopterin 3'-triphosphate <=> 6-Pyruvoyltetrahydropterin + Triphosphate (R04286, EC 4.2.3.12). Catalysed by 6-pyruvoyltetrahydropterin/6-carboxytetrahydropterin synthase: THL1_3408.
- Ammonia <=> L-Glutamine. ATP + L-Glutamate + Ammonia <=> ADP + Orthophosphate + L-Glutamine (R00253, EC 6.3.1.2). Catalysed by glutamine synthetase: THL1_1492, THL1_1616, THL1_186, THL1_188, THL1_3180, THL1_4019, THL1_453, THL1_5374, THL1_5710.
- (2R)-3-Sulfolactate <=> 3-Sulfopyruvate. (2R)-3-Sulfolactate + NAD+ <=> 3-Sulfopyruvate + NADH + H+ (R07136, EC 1.1.1.37). Catalysed by malate dehydrogenase: THL1_2223.
- Propanoyl-CoA <=> Propenoyl-CoA. Electron-transferring flavoprotein + Propanoyl-CoA <=> Reduced electron-transferring flavoprotein + Propenoyl-CoA (R04432, EC 1.3.8.1). Catalysed by butyryl-CoA dehydrogenase: THL1_3166.
- O-Phospho-L-homoserine <=> L-Threonine. O-Phospho-L-homoserine + H2O <=> L-Threonine + Orthophosphate (R01466, EC 4.2.3.1). Catalysed by threonine synthase: THL1_1584, THL1_4650.
- Reduced FMN <=> FMN. Reduced FMN + NAD+ <=> FMN + NADH + H+ (R05705, EC 1.5.1.36). Catalysed by 4-hydroxyphenylacetate 3-hydroxylase, reductase component: THL1_2774.
- Acetoacetate <=> (R)-3-Hydroxybutanoate. (R)-3-Hydroxybutanoate + NAD+ <=> Acetoacetate + NADH + H+ (R01361, EC 1.1.1.30). Catalysed by 3-hydroxybutyrate dehydrogenase: THL1_3442.
- 1-Dephospho-KDO2-lipid A <=> 1-PEtN-KDO2-lipid A. Phosphatidylethanolamine + 1-Dephospho-KDO2-lipid A <=> Diacylglycerol + 1-PEtN-KDO2-lipid A (R12202, EC 2.7.8.43). Catalysed by lipid A ethanolaminephosphotransferase: THL1_2396.
- 3-Aminopropanal <=> beta-Alanine. 3-Aminopropanal + NAD+ + H2O <=> beta-Alanine + NADH + H+ (R00904, EC 1.2.1.3). Catalysed by aldehyde dehydrogenase (NAD+): THL1_3996, THL1_4224.
- 8-Amino-7-(carboxyamino)nonanoate <=> Dethiobiotin. 8-Amino-7-(carboxyamino)nonanoate + ATP <=> Dethiobiotin + ADP + Orthophosphate (R12934, EC 6.3.3.3). Catalysed by dethiobiotin synthetase: THL1_435.
- CDP-4-dehydro-6-deoxy-D-glucose <=> CDP-4-dehydro-3,6-dideoxy-D-glucose. CDP-4-dehydro-3,6-dideoxy-D-glucose + NAD+ + H2O <=> CDP-4-dehydro-6-deoxy-D-glucose + NADH + H+ (R03391, EC 1.17.1.1). Catalysed by CDP-4-dehydro-6-deoxyglucose reductase, E3: THL1_5507.
- CDP-4-dehydro-6-deoxy-D-glucose <=> CDP-4-dehydro-3,6-dideoxy-D-glucose. CDP-4-dehydro-3,6-dideoxy-D-glucose + NADP+ + H2O <=> CDP-4-dehydro-6-deoxy-D-glucose + NADPH + H+ (R03392, EC 1.17.1.1). Catalysed by CDP-4-dehydro-6-deoxyglucose reductase, E3: THL1_5507.
- 1D-myo-Inositol 3-phosphate <=> myo-Inositol. 1D-myo-Inositol 3-phosphate + H2O <=> myo-Inositol + Orthophosphate (R01187, EC 3.1.3.25). Catalysed by myo-inositol-1(or 4)-monophosphatase: THL1_1181, THL1_5562.
- (S)-Malate <=> Pyruvate + CO2. (S)-Malate + NADP+ <=> Pyruvate + CO2 + NADPH + H+ (R00216, EC 1.1.1.40). Catalysed by malate dehydrogenase (oxaloacetate-decarboxylating)(NADP+): THL1_3422, THL1_5308.
- UDP-alpha-D-galactose <=> UDP-glucose. UDP-glucose <=> UDP-alpha-D-galactose (R00291, EC 5.1.3.2). Catalysed by UDP-glucose 4-epimerase: THL1_757.
- sn-Glycerol 3-phosphate <=> 1-Acyl-sn-glycerol 3-phosphate. sn-Glycerol 3-phosphate + Acyl-CoA <=> 1-Acyl-sn-glycerol 3-phosphate + CoA (R00851, EC 2.3.1.15). Catalysed by glycerol-3-phosphate O-acyltransferase: THL1_4589.
- 1-Acyl-sn-glycerol 3-phosphate <=> Phosphatidate. Phosphatidate + CoA <=> 1-Acyl-sn-glycerol 3-phosphate + Acyl-CoA (R02241, EC 2.3.1.51). Catalysed by 1-acyl-sn-glycerol-3-phosphate acyltransferase: THL1_10.
- (S)-1-Pyrroline-5-carboxylate <=> L-Proline. L-Proline + NAD+ <=> (S)-1-Pyrroline-5-carboxylate + NADH + H+ (R01248, EC 1.5.1.2). Catalysed by pyrroline-5-carboxylate reductase: THL1_254.
- 3-(Methylthio)propanoyl-CoA <=> 3-(Methylthio)acryloyl-CoA. 3-(Methylthio)propanoyl-CoA + Acceptor <=> 3-(Methylthio)acryloyl-CoA + Reduced acceptor (R11130, EC 1.3.99.41). Catalysed by 3-(methylsulfanyl)propanoyl-CoA dehydrogenase: THL1_3488, THL1_437, THL1_439, THL1_440, THL1_5462.
- Prephenate <=> 3-(4-Hydroxyphenyl)pyruvate. Prephenate + NAD+ <=> 3-(4-Hydroxyphenyl)pyruvate + CO2 + NADH + H+ (R01728, EC 1.3.1.12). Catalysed by cyclohexadieny/prephenate dehydrogenase / 3-phosphoshikimate 1-carboxyvinyltransferase: THL1_3880.
- 4-Aminobutanoate <=> Succinate semialdehyde. 4-Aminobutanoate + 2-Oxoglutarate <=> Succinate semialdehyde + L-Glutamate (R01648, EC 2.6.1.19). Catalysed by 5-aminovalerate/4-aminobutyrate aminotransferase: THL1_118, THL1_1566, THL1_564.
- Succinate semialdehyde <=> Succinate. Succinate semialdehyde + NAD+ + H2O <=> Succinate + NADH + H+ (R00713, EC 1.2.1.16, 1.2.1.24). Catalysed by succinate-semialdehyde dehydrogenase / glutarate-semialdehyde dehydrogenase: THL1_117, THL1_1565, THL1_563; succinate-semialdehyde dehydrogenase: THL1_2882.
- Succinate semialdehyde <=> Succinate. Succinate semialdehyde + NADP+ + H2O <=> Succinate + NADPH + H+ (R00714, EC 1.2.1.16, 1.2.1.79). Catalysed by succinate-semialdehyde dehydrogenase / glutarate-semialdehyde dehydrogenase: THL1_117, THL1_1565, THL1_563; succinate-semialdehyde dehydrogenase: THL1_2882.
- L-Ornithine <=> D-Ornithine (R00672, EC 5.1.1.10). Catalysed by amino-acid racemase: THL1_5288; amino-acid racemase: THL1_2972.
- L-Arogenate <=> L-Phenylalanine. L-Arogenate <=> L-Phenylalanine + H2O + CO2 (R00691, EC 4.2.1.51). Catalysed by chorismate mutase / prephenate dehydratase: THL1_3882.
- L-Ornithine <=> Putrescine. L-Ornithine <=> Putrescine + CO2 (R00670, EC 4.1.1.17). Catalysed by ornithine decarboxylase: THL1_1033.
- Nitrite <=> Ammonia. Ammonia + 3 NAD+ + 2 H2O <=> Nitrite + 3 NADH + 3 H+ (R00787, EC 1.7.1.15). Catalysed by nitrite reductase (NADH) large subunit: THL1_3666, THL1_4026; nitrite reductase (NADH) small subunit: THL1_4025.
- D-Glucose 1-phosphate <=> D-Glucose 6-phosphate (R08639, EC 5.4.2.2). Catalysed by phosphomannomutase / phosphoglucomutase: THL1_5616.
- Hexadecanoic acid <=> Palmitoyl-CoA. ATP + Hexadecanoic acid + CoA <=> AMP + Palmitoyl-CoA + Diphosphate (R01280, EC 6.2.1.3). Catalysed by long-chain-fatty-acid---CoA ligase: THL1_2205, THL1_3625, THL1_4091, THL1_4092, THL1_4223, THL1_4597.
- Ubiquinone + NADH + H+ => Ubiquinol + NAD+. Ubiquinone + NADH + H+ + 4 H+ <=> Ubiquinol + NAD+ + 4 H+ (R11945, EC 7.1.1.2). Catalysed by NADH-quinone oxidoreductase subunit A: THL1_2461; NADH-quinone oxidoreductase subunit B: THL1_2460; NADH-quinone oxidoreductase subunit E: THL1_2458; NADH-quinone oxidoreductase subunit F: THL1_2457; NADH-quinone oxidoreductase subunit G: THL1_2456; NADH-quinone oxidoreductase subunit H: THL1_2455; NADH-quinone oxidoreductase subunit I: THL1_2454; NADH-quinone oxidoreductase subunit J: THL1_2453; NADH-quinone oxidoreductase subunit K: THL1_2452; NADH-quinone oxidoreductase subunit L: THL1_2451; NADH-quinone oxidoreductase subunit M: THL1_2450; NADH-quinone oxidoreductase subunit N: THL1_2449; NADH-quinone oxidoreductase subunit C/D: THL1_2459.
- D-Ribose 5-phosphate <=> 5-Phospho-alpha-D-ribose 1-diphosphate. ATP + D-Ribose 5-phosphate <=> AMP + 5-Phospho-alpha-D-ribose 1-diphosphate (R01049, EC 2.7.6.1). Catalysed by ribose-phosphate pyrophosphokinase: THL1_4844.
- Thiosulfate <=> Sulfate. Thiosulfate + 5 H2O + 8 Ferricytochrome c <=> 2 Sulfate + 8 Ferrocytochrome c + 10 H+ (R10151). Catalysed by sulfur-oxidizing protein SoxY: THL1_2860.
- Hydrogen sulfide <=> Sulfur. Hydrogen sulfide + 2 Ferricytochrome c <=> Sulfur + 2 Ferrocytochrome c + 2 H+ (R09499, EC 1.8.2.3). Catalysed by sulfide dehydrogenase [flavocytochrome c] flavoprotein chain: THL1_2615; cytochrome subunit of sulfide dehydrogenase: THL1_2614.
- 2-Oxoadipate <=> Glutaryl-CoA. 2-Oxoadipate + CoA + NAD+ <=> Glutaryl-CoA + CO2 + NADH + H+ (R01933, EC 1.2.1.-). Catalysed by dihydrolipoyl dehydrogenase: THL1_2179, THL1_2431; 2-oxoglutarate dehydrogenase E2 component (dihydrolipoamide succinyltransferase): THL1_2178.
- 3-Dehydroshikimate <=> 3,4-Dihydroxybenzoate. 3-Dehydroshikimate <=> 3,4-Dihydroxybenzoate + H2O (R01627, EC 4.2.1.118). Catalysed by 3-dehydroshikimate dehydratase: THL1_2531.
- Malonyl-[acyl-carrier protein] + Hexadecanoyl-[acp] <=> 3-Oxostearoyl-[acp]. Hexadecanoyl-[acp] + Malonyl-[acyl-carrier protein] <=> 3-Oxostearoyl-[acp] + Acyl-carrier protein + CO2 (R07762, EC 2.3.1.179, 2.3.1.41). Catalysed by 3-oxoacyl-[acyl-carrier-protein] synthase I: THL1_2199; 3-oxoacyl-[acyl-carrier-protein] synthase II: THL1_3771.
- 3-Oxostearoyl-[acp] <=> (3R)-3-Hydroxyoctadecanoyl-[acyl-carrier protein]. 3-Oxostearoyl-[acp] + NADPH + H+ <=> (3R)-3-Hydroxyoctadecanoyl-[acyl-carrier protein] + NADP+ (R07763, EC 1.1.1.100). Catalysed by 3-oxoacyl-[acyl-carrier protein] reductase: THL1_1426, THL1_1706, THL1_2241, THL1_2544, THL1_2906, THL1_3130, THL1_3430, THL1_3773, THL1_3843, THL1_4033, THL1_4732, THL1_5073.
- (3R)-3-Hydroxyoctadecanoyl-[acyl-carrier protein] <=> (2E)-Octadecenoyl-[acp]. (3R)-3-Hydroxyoctadecanoyl-[acyl-carrier protein] <=> (2E)-Octadecenoyl-[acp] + H2O (R07764, EC 2.3.1.-, 4.2.1.-). Catalysed by 3-hydroxyacyl-[acyl-carrier-protein] dehydratase: THL1_4559.
- (2E)-Octadecenoyl-[acp] <=> Octadecanoyl-[acyl-carrier protein]. (2E)-Octadecenoyl-[acp] + NADH + H+ <=> Octadecanoyl-[acyl-carrier protein] + NAD+ (R07765, EC 1.3.1.9). Catalysed by enoyl-[acyl-carrier protein] reductase I: THL1_3638.
- Retinol <=> Retinal. Retinol + NAD+ <=> Retinal + NADH + H+ (R02124, EC 1.1.1.1). Catalysed by S-(hydroxymethyl)glutathione dehydrogenase / alcohol dehydrogenase: THL1_4546.
- CoA <=> Acyl-carrier protein. CoA + Apo-[acyl-carrier protein] <=> Adenosine 3',5'-bisphosphate + Acyl-carrier protein (R01625, EC 2.7.8.7). Catalysed by enterobactin synthetase component D / holo-[acyl-carrier protein] synthase: THL1_1793.
- Acyl-carrier protein <=> Pantetheine 4'-phosphate. Acyl-carrier protein + H2O <=> Pantetheine 4'-phosphate + Apo-[acyl-carrier protein] (R01623, EC 3.1.4.14). Catalysed by acyl carrier protein phosphodiesterase: THL1_4690.
- Pantetheine 4'-phosphate <=> Dephospho-CoA. Dephospho-CoA + H2O <=> Pantetheine 4'-phosphate + AMP (R03036, EC 3.6.1.9). Catalysed by nucleoside triphosphate diphosphatase: THL1_4501.
- Acetoacetyl-CoA <=> Acetoacetate. Succinyl-CoA + Acetoacetate <=> Succinate + Acetoacetyl-CoA (R00410, EC 2.8.3.5). Catalysed by 3-oxoacid CoA-transferase subunit A: THL1_3231; 3-oxoacid CoA-transferase subunit B: THL1_3230.
- Acetoacetyl-CoA <=> Acetoacetate. ATP + Acetoacetate + CoA <=> AMP + Diphosphate + Acetoacetyl-CoA (R01357, EC 6.2.1.16). Catalysed by acetoacetyl-CoA synthetase: THL1_3233.
- Acetoacetyl-CoA <=> (S)-3-Hydroxybutanoyl-CoA. (S)-3-Hydroxybutanoyl-CoA + NADP+ <=> Acetoacetyl-CoA + NADPH + H+ (R01976, EC 1.1.1.157). Catalysed by 3-hydroxybutyryl-CoA dehydrogenase: THL1_3188, THL1_3531, THL1_4176, THL1_4236.
- (S)-3-Hydroxybutanoyl-CoA <=> (R)-3-Hydroxybutanoyl-CoA (R03276, EC 5.1.2.3). Catalysed by 3-hydroxyacyl-CoA dehydrogenase / enoyl-CoA hydratase / 3-hydroxybutyryl-CoA epimerase: THL1_2276, THL1_4219; 3-hydroxyacyl-CoA dehydrogenase / enoyl-CoA hydratase / 3-hydroxybutyryl-CoA epimerase / enoyl-CoA isomerase: THL1_2125.
- (R)-3-Hydroxybutanoyl-CoA <=> Poly-beta-hydroxybutyrate. n (R)-3-Hydroxybutanoyl-CoA <=> Poly-beta-hydroxybutyrate + n CoA (R04254, EC 2.3.1.304). Catalysed by poly[(R)-3-hydroxyalkanoate] polymerase subunit PhaC: THL1_5318, THL1_5320.
- 3-Oxopropanoate <=> beta-Alanine. L-Alanine + 3-Oxopropanoate <=> Pyruvate + beta-Alanine (R00907, EC 2.6.1.18). Catalysed by beta-alanine--pyruvate transaminase: THL1_5028, THL1_5608.
- Propanoyl-CoA <=> Propanoyl phosphate. Propanoyl-CoA + Orthophosphate <=> Propanoyl phosphate + CoA (R00921, EC 2.3.1.8). Catalysed by phosphate acetyltransferase: THL1_4778.
- Propanoyl-CoA <=> 2-Methylacetoacetyl-CoA. Propanoyl-CoA + Acetyl-CoA <=> CoA + 2-Methylacetoacetyl-CoA (R00927, EC 2.3.1.16). Catalysed by acetyl-CoA acyltransferase: THL1_1390, THL1_2126.
- Propanoyl-CoA <=> Enzyme N6-(S-propyldihydrolipoyl)lysine. Propanoyl-CoA + Enzyme N6-(dihydrolipoyl)lysine <=> CoA + Enzyme N6-(S-propyldihydrolipoyl)lysine (R10998, EC 2.3.1.168). Catalysed by 2-oxoisovalerate dehydrogenase E2 component (dihydrolipoyl transacylase): THL1_4745.
- Fumarate <=> L-Aspartate. L-Aspartate <=> Fumarate + Ammonia (R00490, EC 4.3.1.1). Catalysed by aspartate ammonia-lyase: THL1_5676.
- L-Glutamate <=> L-Glutamine. L-Glutamine + H2O <=> L-Glutamate + Ammonia (R00256, EC 3.5.1.2, 6.3.5.5). Catalysed by glutaminase: THL1_2253; carbamoyl-phosphate synthase large subunit: THL1_4931; carbamoyl-phosphate synthase small subunit: THL1_4933.
- 2-Oxoglutaramate <=> 2-Oxoglutarate. 2-Oxoglutaramate + H2O <=> 2-Oxoglutarate + Ammonia (R00269, EC 3.5.1.3). Catalysed by omega-amidase: THL1_1202.
- L-Glutamate <=> D-Glutamate (R00260, EC 5.1.1.3). Catalysed by glutamate racemase: THL1_4836.
- 2-Oxoglutarate <=> L-Glutamate. 2 L-Glutamate + NADP+ <=> L-Glutamine + 2-Oxoglutarate + NADPH + H+ (R00114, EC 1.4.1.13). Catalysed by glutamate synthase (NADPH) large chain: THL1_5296; glutamate synthase (NADPH) small chain: THL1_5295.
- L-Glutamate <=> (S)-1-Pyrroline-5-carboxylate. (S)-1-Pyrroline-5-carboxylate + NAD+ + 2 H2O <=> L-Glutamate + NADH + H+ (R00707, EC 1.2.1.88). Catalysed by RHH-type transcriptional regulator, proline utilization regulon repressor / proline dehydrogenase / delta 1-pyrroline-5-carboxylate dehydrogenase: THL1_1946.
- 2-Oxoglutarate <=> L-Glutamate. L-Glutamate + NAD+ + H2O <=> 2-Oxoglutarate + Ammonia + NADH + H+ (R00243, EC 1.4.1.2). Catalysed by glutamate dehydrogenase: THL1_2069.
- Glyoxylate <=> 2-Hydroxy-3-oxopropanoate. 2 Glyoxylate <=> 2-Hydroxy-3-oxopropanoate + CO2 (R00013, EC 4.1.1.47). Catalysed by tartronate-semialdehyde synthase: THL1_1899.
- Glyoxylate <=> Glycolate. Glycolate + NADP+ <=> Glyoxylate + NADPH + H+ (R00465, EC 1.1.1.79). Catalysed by glyoxylate/hydroxypyruvate reductase: THL1_2961.
- (4R)-4-Hydroxy-2-oxoglutarate <=> L-erythro-4-Hydroxyglutamate. L-erythro-4-Hydroxyglutamate + 2-Oxoglutarate <=> (4R)-4-Hydroxy-2-oxoglutarate + L-Glutamate (R05052, EC 2.6.1.1). Catalysed by aspartate aminotransferase: THL1_1673.
- L-erythro-4-Hydroxyglutamate <=> L-1-Pyrroline-3-hydroxy-5-carboxylate. L-1-Pyrroline-3-hydroxy-5-carboxylate + NAD+ + 2 H2O <=> L-erythro-4-Hydroxyglutamate + NADH + H+ (R04444, EC 1.2.1.88). Catalysed by RHH-type transcriptional regulator, proline utilization regulon repressor / proline dehydrogenase / delta 1-pyrroline-5-carboxylate dehydrogenase: THL1_1946.
- L-erythro-4-Hydroxyglutamate <=> L-1-Pyrroline-3-hydroxy-5-carboxylate. L-1-Pyrroline-3-hydroxy-5-carboxylate + NADP+ + 2 H2O <=> L-erythro-4-Hydroxyglutamate + NADPH + H+ (R04445, EC 1.2.1.88). Catalysed by RHH-type transcriptional regulator, proline utilization regulon repressor / proline dehydrogenase / delta 1-pyrroline-5-carboxylate dehydrogenase: THL1_1946.
- L-erythro-4-Hydroxyglutamate <=> L-4-Hydroxyglutamate semialdehyde. L-erythro-4-Hydroxyglutamate + NADH + H+ <=> L-4-Hydroxyglutamate semialdehyde + NAD+ + H2O (R05051, EC 1.2.1.88). Catalysed by RHH-type transcriptional regulator, proline utilization regulon repressor / proline dehydrogenase / delta 1-pyrroline-5-carboxylate dehydrogenase: THL1_1946.
- Hydroxypyruvate <=> 2-Hydroxy-3-oxopropanoate (R01394, EC 5.3.1.22). Catalysed by hydroxypyruvate isomerase: THL1_1721, THL1_1898.
- Glycine <=> L-Threonine. L-Threonine <=> Glycine + Acetaldehyde (R00751, EC 4.1.2.48). Catalysed by threonine aldolase: THL1_379, THL1_4282.
- Ammonia <=> Carbamoyl phosphate. ATP + Ammonia + HCO3- <=> ADP + Carbamoyl phosphate + H2O (R00150, EC 2.7.2.2). Catalysed by carbamate kinase: THL1_5449.
- Oxaloacetate <=> Pyruvate. Oxaloacetate <=> Pyruvate + CO2 (R00217, EC 4.1.1.112). Catalysed by oxaloacetate decarboxylase: THL1_3205, THL1_5159.
- Pyruvate <=> (S)-Lactate. (S)-Lactate + 2 Ferricytochrome c <=> Pyruvate + 2 Ferrocytochrome c + 2 H+ (R00196, EC 1.1.2.3). Catalysed by L-lactate dehydrogenase (cytochrome): THL1_4946.
- Acetate <=> Acetyl-CoA. ATP + Acetate + CoA <=> ADP + Acetyl-CoA + Orthophosphate (R00229, EC 6.2.1.13). Catalysed by acetate---CoA ligase (ADP-forming): THL1_3999.
- Acetate <=> Acetyl adenylate. ATP + Acetate <=> Diphosphate + Acetyl adenylate (R00316, EC 6.2.1.1). Catalysed by acetyl-CoA synthetase: THL1_2290, THL1_3169, THL1_4296, THL1_4906.
- Acetyl adenylate <=> Acetyl-CoA. Acetyl adenylate + CoA <=> AMP + Acetyl-CoA (R00236, EC 6.2.1.1). Catalysed by acetyl-CoA synthetase: THL1_2290, THL1_3169, THL1_4296, THL1_4906.
- Acetaldehyde <=> Acetate. Acetaldehyde + NAD+ + H2O <=> Acetate + NADH + H+ (R00710, EC 1.2.1.3). Catalysed by aldehyde dehydrogenase (NAD+): THL1_3996, THL1_4224.
- Acetaldehyde <=> Acetate. Acetaldehyde + NADP+ + H2O <=> Acetate + NADPH + H+ (R00711, EC 1.2.1.-). Catalysed by aldehyde dehydrogenase: THL1_2865, THL1_822.
- Acetaldehyde <=> Phosphonoacetaldehyde. Phosphonoacetaldehyde + H2O <=> Acetaldehyde + Orthophosphate (R00747, EC 3.11.1.1). Catalysed by phosphonoacetaldehyde hydrolase: THL1_824.
- D-Ribose 1,5-bisphosphate <=> 5-Phospho-alpha-D-ribose 1-diphosphate. D-Ribose 1,5-bisphosphate + ATP <=> 5-Phospho-alpha-D-ribose 1-diphosphate + ADP (R06836, EC 2.7.4.23). Catalysed by ribose 1,5-bisphosphokinase: THL1_4275.
- (S)-Lactate <=> Lactoyl-CoA. Lactoyl-CoA + Propanoate <=> (S)-Lactate + Propanoyl-CoA (R01449, EC 2.8.3.1). Catalysed by propionate CoA-transferase: THL1_457.
- Acetyl phosphate <=> Acetate. Acetyl phosphate + H2O <=> Acetate + Orthophosphate (R00317, EC 3.6.1.7). Catalysed by acylphosphatase: THL1_4483.
- Pyruvate <=> Acetyl-CoA. Pyruvate + CoA + NAD+ <=> Acetyl-CoA + CO2 + NADH + H+ (R00209, EC 1.2.1.104). Catalysed by pyruvate dehydrogenase E1 component: THL1_5278; dihydrolipoyl dehydrogenase: THL1_2179, THL1_2431; pyruvate dehydrogenase E2 component (dihydrolipoyllysine-residue acetyltransferase): THL1_5279.
- Pyruvate <=> (R)-Lactate. (R)-Lactate + Acceptor <=> Pyruvate + Reduced acceptor (R00297, EC 1.1.99.6). Catalysed by D-lactate dehydrogenase: THL1_4947.
- Pyruvate <=> (R)-Lactate. (R)-Lactate + NAD+ <=> Pyruvate + NADH + H+ (R00704, EC 1.1.1.28). Catalysed by D-lactate dehydrogenase: THL1_4508.
- Pyruvate <=> L-Cysteine. L-Cysteine + H2O <=> Hydrogen sulfide + Pyruvate + Ammonia (R00782, EC 4.4.1.1, 4.4.1.13). Catalysed by cystathionine gamma-lyase: THL1_260; cysteine-S-conjugate beta-lyase: THL1_1834.
- L-Cystine <=> Thiocysteine. L-Cystine + H2O <=> Pyruvate + Ammonia + Thiocysteine (R02408, EC 4.4.1.1, 4.4.1.13). Catalysed by cystathionine gamma-lyase: THL1_260; cysteine-S-conjugate beta-lyase: THL1_1834.
- L-Cysteate <=> 3-Sulfopyruvate. L-Cysteate + 2-Oxoglutarate <=> 3-Sulfopyruvate + L-Glutamate (R02433, EC 2.6.1.1). Catalysed by aspartate aminotransferase: THL1_1673.
- D-Alanine <=> D-Alanyl-D-alanine. ATP + 2 D-Alanine <=> ADP + Orthophosphate + D-Alanyl-D-alanine (R01150, EC 6.3.2.4). Catalysed by D-alanine-D-alanine ligase: THL1_1129.
- Pyruvate <=> Mercaptopyruvate. Mercaptopyruvate + Thioredoxin <=> Hydrogen sulfide + Pyruvate + Thioredoxin disulfide (R03105, EC 2.8.1.2). Catalysed by thiosulfate/3-mercaptopyruvate sulfurtransferase: THL1_1833, THL1_5222.
- L-Cysteine <=> D-Cysteine (R00903, EC 5.1.1.10). Catalysed by amino-acid racemase: THL1_5288; amino-acid racemase: THL1_2972.
- D-Cysteine <=> Pyruvate. D-Cysteine + H2O <=> Hydrogen sulfide + Ammonia + Pyruvate (R01874, EC 4.4.1.15). Catalysed by D-cysteine desulfhydrase: THL1_161.
- 3-Sulfinylpyruvate <=> 3-Sulfino-L-alanine. 3-Sulfino-L-alanine + 2-Oxoglutarate <=> 3-Sulfinylpyruvate + L-Glutamate (R02619, EC 2.6.1.1). Catalysed by aspartate aminotransferase: THL1_1673.
- L-Cysteine + [Enzyme]-cysteine <=> [Enzyme]-S-sulfanylcysteine. [Enzyme]-cysteine + L-Cysteine <=> [Enzyme]-S-sulfanylcysteine + L-Alanine (R07460, EC 2.8.1.7). Catalysed by cysteine desulfurase: THL1_1185.
- Mercaptopyruvate <=> L-Cysteine. L-Cysteine + 2-Oxoglutarate <=> Mercaptopyruvate + Glutamate (R00896, EC 2.6.1.1). Catalysed by aspartate aminotransferase: THL1_1673.
- Methylglyoxal <=> Hydroxyacetone. Methylglyoxal + NADPH + H+ <=> Hydroxyacetone + NADP+ (R02528, EC 1.1.1.-). Catalysed by NADP-dependent alcohol dehydrogenase: THL1_4579.
- Phosphoenolpyruvate <=> Pyruvate. Nucleoside triphosphate + Pyruvate <=> NDP + Phosphoenolpyruvate (R02320, EC 2.7.1.40). Catalysed by pyruvate kinase: THL1_1895, THL1_4675.
- Oxaloacetate <=> L-Aspartate. L-Aspartate + H2O + Oxygen <=> Oxaloacetate + Ammonia + Hydrogen peroxide (R00357, EC 1.4.3.16). Catalysed by L-aspartate oxidase: THL1_4316.
- Glyoxylate <=> Glycolate. Glycolate + NAD+ <=> Glyoxylate + NADH + H+ (R00717, EC 1.1.1.29). Catalysed by glycerate dehydrogenase: THL1_4798.
- 2-Oxoglutarate <=> Succinyl-CoA. 2-Oxoglutarate + CoA + NAD+ <=> Succinyl-CoA + CO2 + NADH + H+ (R08549, EC 1.2.1.105). Catalysed by 2-oxoglutarate dehydrogenase E1 component: THL1_2177; dihydrolipoyl dehydrogenase: THL1_2179, THL1_2431; 2-oxoglutarate dehydrogenase E2 component (dihydrolipoamide succinyltransferase): THL1_2178.
- D-Glutamate <=> D-Glutamine. D-Glutamine + H2O <=> D-Glutamate + Ammonia (R01579, EC 3.5.1.2). Catalysed by glutaminase: THL1_2253.
- L-Glutamine <=> D-Glutamine (R00579, EC 5.1.1.10). Catalysed by amino-acid racemase: THL1_5288; amino-acid racemase: THL1_2972.
- 5'-Methylthioadenosine <=> 5'-S-Methyl-5'-thioinosine. 5'-Methylthioadenosine + H2O <=> 5'-S-Methyl-5'-thioinosine + Ammonia (R09660, EC 3.5.4.31). Catalysed by 5-methylthioadenosine/S-adenosylhomocysteine deaminase: THL1_3886.
- 5'-S-Methyl-5'-thioinosine <=> S-Methyl-5-thio-D-ribose 1-phosphate. 5'-S-Methyl-5'-thioinosine + Orthophosphate <=> Hypoxanthine + S-Methyl-5-thio-D-ribose 1-phosphate (R09668, EC 2.4.2.44). Catalysed by 5'-methylthioinosine phosphorylase: THL1_2136.
- Succinate semialdehyde <=> 2,4-Dihydroxyhept-2-enedioate. Succinate semialdehyde + Pyruvate <=> 2,4-Dihydroxyhept-2-enedioate (R01647, EC 4.1.2.52). Catalysed by 4-hydroxy-2-oxoheptanedioate aldolase: THL1_2747.
- 2-Methylpropanoyl-CoA <=> 2-Methylprop-2-enoyl-CoA. 2-Methylpropanoyl-CoA + Acceptor <=> 2-Methylprop-2-enoyl-CoA + Reduced acceptor (R02661, EC 1.3.8.1, 1.3.8.7). Catalysed by butyryl-CoA dehydrogenase: THL1_3166; acyl-CoA dehydrogenase: THL1_1944, THL1_3163, THL1_4000, THL1_4225, THL1_5250.
- 2-Methylprop-2-enoyl-CoA <=> (S)-3-Hydroxyisobutyryl-CoA. 2-Methylprop-2-enoyl-CoA + H2O <=> (S)-3-Hydroxyisobutyryl-CoA (R04224, EC 4.2.1.17). Catalysed by enoyl-CoA hydratase: THL1_2288, THL1_3165, THL1_3186, THL1_3537, THL1_4237; 3-hydroxyacyl-CoA dehydrogenase / enoyl-CoA hydratase / 3-hydroxybutyryl-CoA epimerase: THL1_2276, THL1_4219; 3-hydroxyacyl-CoA dehydrogenase / enoyl-CoA hydratase / 3-hydroxybutyryl-CoA epimerase / enoyl-CoA isomerase: THL1_2125.
- (S)-3-Hydroxyisobutyrate <=> (S)-Methylmalonate semialdehyde. (S)-3-Hydroxyisobutyrate + NAD+ <=> (S)-Methylmalonate semialdehyde + NADH + H+ (R05066, EC 1.1.1.31). Catalysed by 3-hydroxyisobutyrate dehydrogenase: THL1_2287, THL1_4137.
- (S)-Methylmalonate semialdehyde <=> Propanoyl-CoA. (S)-Methylmalonate semialdehyde + CoA + NAD+ <=> Propanoyl-CoA + CO2 + NADH + H+ (R00935, EC 1.2.1.27). Catalysed by malonate-semialdehyde dehydrogenase (acetylating) / methylmalonate-semialdehyde dehydrogenase: THL1_2289, THL1_3523, THL1_4135, THL1_4332, THL1_5026.
- (S)-Methylmalonate semialdehyde <=> Methylmalonate. (S)-Methylmalonate semialdehyde + NAD+ + H2O <=> Methylmalonate + NADH + H+ (R03869, EC 1.2.1.3). Catalysed by aldehyde dehydrogenase (NAD+): THL1_3996, THL1_4224.
- (S)-Methylmalonate semialdehyde <=> L-3-Aminoisobutanoate. L-Alanine + (S)-Methylmalonate semialdehyde <=> Pyruvate + L-3-Aminoisobutanoate (R04187, EC 2.6.1.18). Catalysed by beta-alanine--pyruvate transaminase: THL1_5028, THL1_5608.
- 2-Methylpropanoyl-CoA <=> [Dihydrolipoyllysine-residue (2-methylpropanoyl)transferase] S-(2-methylpropanoyl)dihydrolipoyllysine. 2-Methylpropanoyl-CoA + Enzyme N6-(dihydrolipoyl)lysine <=> CoA + [Dihydrolipoyllysine-residue (2-methylpropanoyl)transferase] S-(2-methylpropanoyl)dihydrolipoyllysine (R02662, EC 2.3.1.168). Catalysed by 2-oxoisovalerate dehydrogenase E2 component (dihydrolipoyl transacylase): THL1_4745.
- D-Phenylalanine <=> Phenylpyruvate. D-Phenylalanine + H2O + Quinone <=> Phenylpyruvate + Ammonia + Hydroquinone (R01374, EC 1.4.5.1). Catalysed by D-amino-acid dehydrogenase: THL1_5603.
- Phenylpyruvate <=> 2-Hydroxyphenylacetate. Phenylpyruvate + Oxygen <=> 2-Hydroxyphenylacetate + CO2 (R01372, EC 1.13.11.27). Catalysed by 4-hydroxyphenylpyruvate dioxygenase: THL1_4044.
- 2-Phenylacetamide <=> Phenylacetic acid. 2-Phenylacetamide + H2O <=> Phenylacetic acid + Ammonia (R02540, EC 3.5.1.4). Catalysed by amidase: THL1_2707, THL1_2722, THL1_3215, THL1_4701.
- Phenylacetic acid <=> Phenylacetaldehyde. Phenylacetaldehyde + NAD+ + H2O <=> Phenylacetic acid + NADH + H+ (R02536, EC 1.2.1.39). Catalysed by phenylacetaldehyde dehydrogenase: THL1_2769, THL1_3177, THL1_3181, THL1_4383.
- L-Phenylalanine <=> 2-Phenylacetamide. L-Phenylalanine + Oxygen <=> 2-Phenylacetamide + CO2 (R00698, EC 1.11.1.21). Catalysed by catalase-peroxidase: THL1_2599.
- L-Phenylalanine <=> L-Tyrosine. Tetrahydrobiopterin + L-Phenylalanine + Oxygen <=> Dihydrobiopterin + L-Tyrosine + H2O (R01795, EC 1.14.16.1). Catalysed by phenylalanine-4-hydroxylase: THL1_1675.
- (S)-4-Hydroxymandelate <=> 4-Hydroxyphenylglyoxylate. (S)-4-Hydroxymandelate + Oxygen <=> 4-Hydroxyphenylglyoxylate + Hydrogen peroxide (R06633, EC 1.1.3.46). Catalysed by 4-hydroxymandelate oxidase: THL1_1034.
